One subsystem of 1496.2747.PATRIC.KEGGprot.bhi (csbl/cdifficile_diet_interactions), a genome-scale metabolic model of an organism or community that the file does not name: 26 reactions and 43 genes.
The model file names no subsystems; reactions are grouped by the subsystem or pathway that their identifiers have in BiGG, VMH, KEGG or MetaCyc, so a group may be only a fragment of its pathway.
Gene identifiers with a prefix, such as cdf:CD630_26960, appear to be sequence matches in KEGG and can belong to other species.

reaction | equation | compartment | EC | gene rule | PMID
L-Cystine L-Cysteine-Lyase (Deaminating) | L-Cystine + H2O ⇌ Thiocysteine + NH3 + Pyruvate | cytosol | 4.4.1.1, 4.4.1.8 | cdf:CD630_26960 or cdf:CD630_24840 or cdf:CD630_27330 or cdf:CD630_30290 or fpe:Ferpe_0257 or cdf:CD630_34410 | -
3-Mercaptopyruvate:cyanide sulfurtransferase | Mercaptopyruvate + Sulfite ⇌ Pyruvate + H2S2O3 | cytosol | 2.8.1.2 | cdf:CD630_15350 | -
Beta-cystathionase | (2R)-2-azaniumyl-4-{[(2R)-2-azaniumyl-2-carboxylatoethyl]sulfanyl}butanoate + H2O → Homocysteine + NH3 + Pyruvate | cytosol | 4.4.1.8 | cdf:CD630_26960 or cdf:CD630_24840 or cdf:CD630_27330 or cdf:CD630_30290 or fpe:Ferpe_0257 or cdf:CD630_34410 | -
5-Methyltetrahydrofolate:L-homocysteine S-methyltransferase | 5-Methyltetrahydrofolate + Homocysteine ⇌ L-Methionine + Tetrahydrofolate | cytosol | 2.1.1.13 | eel:EUBELI_01383 or cdf:CD630_35960 | -
Methionine Adenosyltransferase | L-Methionine + H2O + ATP → S-Adenosyl-L-methionine + Phosphate + PPi + H+ | cytosol | 2.5.1.6 | cdf:CD630_01300 | -
DNA (cytosine-5-)-methyltransferase | DNA cytosine + S-Adenosyl-L-methionine ⇌ S-Adenosyl-homocysteine + DNA 5-methylcytosine + H+ | cytosol | 2.1.1.37 | bgx:ESN35_06080 or dsw:QR90_05065 or ral:Rumal_2514 or pey:EE896_21945 or cdf:CD630_31470 or sgq:SGLAD_v1c04160 or ebh:BSEPE_1405 or cdf:CD630_09270 or kan:IMCC3317_00230 or rto:RTO_14860 | -
S-Adenosyl-L-homocysteine homocysteinylribohydrolase | H2O + S-Adenosyl-homocysteine ⇌ S-Ribosylhomocysteine + Adenine | cytosol | 3.2.2.9 | cdf:CD630_26110 | -
5'-methylthioadenosine nucleosidase | H2O + 5-Methylthioadenosine ⇌ 5-Methylthio-D-ribose + Adenine | cytosol | 3.2.2.16, 3.2.2.9 | cdf:CD630_26110 | -
S-(5-deoxy-D-ribos-5-yl)-L-homocysteine homocysteine-lyase[(4S)-4,5-dihydroxypentan-2,3-dione-forming] | S-Ribosylhomocysteine → N-(3-Oxododecanoyl)homoserine lactone + Homocysteine | cytosol | 4.4.1.21 | cdf:CD630_35980 | -
ADENOSYLHOMOCYSTEINASE-RXN | H2O + S-Adenosyl-homocysteine ⇌ Homocysteine + Adenosine | cytosol | 3.3.1.1 | prg:RB151_009590 | -
Adenosylmethionine Decarboxylase | S-Adenosyl-L-methionine + H+ → S-Adenosylmethioninamine + CO2 | cytosol | 4.1.1.50 | cdf:CD630_08890 | -
Putrescine Aminopropyltransferase | Putrescine + S-Adenosylmethioninamine ⇌ Spermidine + H+ + 5-Methylthioadenosine | cytosol | 2.5.1.16 | cdf:CD630_08900 | -
S-Adenosylmethioninamine:Spermidine 3-Aminopropyltransferase | Spermine + H+ + 5-Methylthioadenosine ⇌ Spermidine + S-Adenosylmethioninamine | cytosol | 2.5.1.16, 2.5.1.22 | cdf:CD630_08900 | -
L-Methionine methanethiol-lyase (deaminating) | H2O + L-Methionine → 2-Oxobutyrate + MTTL + NH3 | cytosol | 4.4.1.11 | cbi:CLJ_B0032 or cdf:CD630_35770 | -
2-keto-4-methylthiobutyrate transamination | 4-methylthio 2-oxobutyrate + L-Glutamate ⇌ 2-Oxoglutarate + L-Methionine | cytosol | 2.6.1.5, 2.6.1.57 | cdf:CD630_23820 or mdv:C5Q96_00430 | -
L-Cysteate:2-oxoglutarate aminotransferase | L-Cysteate + 2-Oxoglutarate ⇌ 3-Sulfopyruvate + L-Glutamate | cytosol | 2.6.1.1 | cdf:CD630_01070 or pdc:CDIF630_03092 or cdf:CD630_13390 | -
3-Sulfino-L-Alanine:2-Oxoglutarate Aminotransferase | 3-Sulfinoalanine + 2-Oxoglutarate ⇌ 3-Sulfinopyruvate + L-Glutamate | cytosol | 2.6.1.1 | cdf:CD630_01070 or pdc:CDIF630_03092 or cdf:CD630_13390 | -
Serine Acetyltransferase | L-Serine + Acetyl-CoA ⇌ CoA + O-Acetyl-L-serine | cytosol | 2.3.1.30 | cdf:CD630_15950 or bsym:CIT39_05030 | -
Cysteine Synthase | H2S + O-Acetyl-L-serine → Acetate + L-Cysteine | cytosol | 2.5.1.47, 2.5.1.65 | cdf:CD630_15940 or pfla:Pflav_073950 or cdf:CD630_16650 | -
L-Cysteine Hydrogen-Sulfide-Lyase (Deaminating; Pyruvate-Forming) | H2O + L-Cysteine → NH3 + Pyruvate + H+ + H2S | cytosol | 4.1.99.1, 4.4.1.1, 4.4.1.28 | cdf:CD630_26960 or cdf:CD630_24840 or cdf:CD630_27330 or cdf:CD630_30290 or mvu:Metvu_0638 or fpe:Ferpe_0257 or cdf:CD630_34410 | -
O-Acetyl-L-Homoserine:Hydrogen Sulfide S-(3-Amino-3-Carboxypropyl)Transferase | O-Acetyl-L-homoserine + H2S → Acetate + Homocysteine | cytosol | 2.5.1.49, 4.2.99.10 | cdf:CD630_18250 | -
3-Sulfino-L-alanine 4-carboxy-lyase | 3-Sulfinoalanine + H+ ⇌ Sulfur dioxide + L-Alanine | cytosol | 4.1.1.12 | cdf:CD630_25150 | -
L-Serine hydro-lyase (deaminating) | L-Serine ⇌ Dehydroalanine + H2O | cytosol | 4.3.1.17 | cdf:CD630_32220 | -
3-Mercaptolactate:NAD+ oxidoreductase | 3-Mercaptolactate + NAD ⇌ NADH + H+ + Mercaptopyruvate | cytosol | 1.1.1.27 | cdf:CD630_21640 | -
Homoserine O-Succinyltransferase | Succinyl-CoA + L-Homoserine → O-Succinyl-L-homoserine + CoA | cytosol | 2.3.1.46 | cdf:CD630_18260 | -
Acetyl-CoA:L-homoserine O-acetyltransferase | Acetyl-CoA + L-Homoserine → CoA + O-Acetyl-L-homoserine | cytosol | 2.3.1.31 | cdf:CD630_18260 | -

Genes: cdf:CD630_01300, cdf:CD630_15940, pfla:Pflav_073950, cdf:CD630_16650, cdf:CD630_26960, cdf:CD630_24840, cdf:CD630_27330, cdf:CD630_30290, mvu:Metvu_0638, fpe:Ferpe_0257, cdf:CD630_34410, cbi:CLJ_B0032, cdf:CD630_35770, cdf:CD630_01070, pdc:CDIF630_03092, cdf:CD630_13390, bgx:ESN35_06080, dsw:QR90_05065, ral:Rumal_2514, pey:EE896_21945, cdf:CD630_31470, sgq:SGLAD_v1c04160, ebh:BSEPE_1405, cdf:CD630_09270, kan:IMCC3317_00230, rto:RTO_14860, cdf:CD630_15950, bsym:CIT39_05030, eel:EUBELI_01383, cdf:CD630_35960, cdf:CD630_15350, cdf:CD630_25150, cdf:CD630_23820, mdv:C5Q96_00430, cdf:CD630_32220, cdf:CD630_26110, cdf:CD630_21640, cdf:CD630_18250, cdf:CD630_08890, cdf:CD630_18260, cdf:CD630_08900, cdf:CD630_35980, prg:RB151_009590

Subsystem: Cysteine and methionine metabolism